EcuniculiEC1 (maureencarey/paradigm): Sphingolipid metabolism
Organism: an organism or community that the file does not name
5 reactions and 3 genes.
The model file names no subsystems; reactions are grouped by the subsystem or pathway that their identifiers have in BiGG, VMH, KEGG or MetaCyc, so a group may be only a fragment of its pathway.

1. Ceramide 2 synthase  26C (CERS226)
   Hexacosanoyl CoA n C260CoA + Phytosphingosine => Ceramide 2 Phytosphingosinen C260 + CoA + H+  (cytoplasm)
   Genes: AEWD_081340-t26_1-p1
   MetaNetX MNXR96637

2. Ceramide 1 synthase  26C (CERS126)
   Hexacosanoyl CoA n C260CoA + Sphinganine => Ceramide 1 Sphinganinen C260 + CoA + H+  (cytoplasm)
   Genes: AEWD_081340-t26_1-p1
   MetaNetX MNXR96635

3. Ceramide 1 synthase  24C (CERS124)
   Sphinganine + Tetracosanoyl CoA n C240CoA => Ceramide 1 Sphinganinen C240 + CoA + H+  (cytoplasm)
   Genes: AEWD_081340-t26_1-p1
   MetaNetX MNXR96634

4. Serine C palmitoyltransferase (SERPT), EC 2.3.1.50
   H+ + Palmitoyl-CoA (n-C16:0CoA) + L-Serine => 3 Dehydrosphinganine + CO2 + CoA  (cytoplasm)
   Genes: AEWD_020820-t26_1-p1 and AEWD_050710-t26_1-p1
   Rhea 14763, 14762; KEGG R01281; MetaNetX MNXR104347

5. Ceramide 2 synthase  24C (CERS224)
   Phytosphingosine + Tetracosanoyl CoA n C240CoA => Ceramide 2 Phytosphingosinen C240 + CoA + H+  (cytoplasm)
   Genes: AEWD_081340-t26_1-p1
   MetaNetX MNXR96636